# Cardiolipin Biosynthesis CL(18:4(6Z,9Z,12Z,15Z)/20:3(11Z,14Z,17Z)/14:0/18:2(9Z,12Z)) (SMP0248224)

Organism: Homo sapiens
Category: Metabolite Pathway / Metabolic

## Description
Cardiolipin (CL) is an important component of the inner mitochondrial membrane where it constitutes about 20% of the total lipid composition. It is essential for the optimal function of numerous enzymes that are involved in mitochondrial energy metabolism (Wikipedia). Cardiolipin biosynthesis occurs mainly in the mitochondria, but there also exists an alternative synthesis route for CDP-diacylglycerol that takes place in the endoplasmic reticulum. This second route may supplement this pathway. All membrane-localized enzymes are coloured dark green in the image. First, dihydroxyacetone phosphate (or glycerone phosphate) from glycolysis is used by the cytosolic enzyme glycerol-3-phosphate dehydrogenase [NAD(+)] to synthesize sn-glycerol 3-phosphate. Second, the mitochondrial outer membrane enzyme glycerol-3-phosphate acyltransferase esterifies an acyl-group to the sn-1 position of sn-glycerol 3-phosphate to form 1-acyl-sn-glycerol 3-phosphate (lysophosphatidic acid or LPA). Third, the enzyme 1-acyl-sn-glycerol-3-phosphate acyltransferase converts LPA into phosphatidic acid (PA or 1,2-diacyl-sn-glycerol 3-phosphate) by esterifying an acyl-group to the sn-2 position of the glycerol backbone. PA is then transferred to the inner mitochondrial membrane to continue cardiolipin synthesis. Fourth, magnesium-dependent phosphatidate cytidylyltransferase catalyzes the conversion of PA into CDP-diacylglycerol. Fifth, CDP-diacylglycerol--glycerol-3-phosphate 3-phosphatidyltransferase synthesizes phosphatidylglycerophosphate (PGP). Sixth, phosphatidylglycerophosphatase and protein-tyrosine phosphatase dephosphorylates PGP to form phosphatidylglycerol (PG). Last, cardiolipin synthase catalyzes the synthesis of cardiolipin by transferring a phosphatidyl group from a second CDP-diacylglycerol to PG. It requires a divalent metal cation cofactor.

## Reactions among these elements
1. Dihydroxyacetone phosphate + NADH => Glycerol 3-phosphate + NAD; catalysed by Glycerol-3-phosphate dehydrogenase [NAD(+)], cytoplasmic (GPD1)
2. Stearidonoyl-CoA + Glycerol 3-phosphate => Coenzyme A + LysoPA(18:4(6Z,9Z,12Z,15Z)/0:0); catalysed by Glycerol-3-phosphate acyltransferase (GPAM)

## Proteins
Glycerol-3-phosphate dehydrogenase [NAD(+)], cytoplasmic (GPD1, P21695); 1-Acyl-sn-glycerol-3-phosphate acyltransferase epsilon (AGPAT5, Q9NUQ2); Phosphatidate cytidylyltransferase 2 (CDS2, O95674); CDP-diacylglycerol--glycerol-3-phosphate 3-phosphatidyltransferase, mitochondrial (PGS1, Q32NB8); Phosphatidylglycerophosphatase and protein-tyrosine phosphatase 1 (PTPMT1, Q8WUK0); Cardiolipin synthase (CRLS1, Q9UJA2); Glycerol-3-phosphate acyltransferase

## Genes in the diagram
GPAM

## Metabolites
CDP-DG(14:0/18:2(9Z,12Z)); Coenzyme A; Cytidine monophosphate; Cytidine triphosphate; Dihydroxyacetone phosphate; Eicosatrienoyl-CoA; Glycerol 3-phosphate; Hydrogen Ion; LysoPA(18:4(6Z,9Z,12Z,15Z)/0:0); NAD; NADH; PG(16:0/16:0); Phosphate; Pyrophosphate; Stearidonoyl-CoA; Water

## References
PMID 16678169, PMID 21173190, PMID 22409430, PMID 18238778, PMID 16460752, PMID 24549054, PMID 7772607, PMID 14702039, PMID 17974005